Galactose metabolism in Salmonella enterica subsp enterica serovar Agona str 24 H 04
Subsystem of AGORA2 Salmonella enterica subsp enterica serovar Agona str 24 H 04, a genome-scale metabolic model of Salmonella enterica subsp enterica serovar Agona str 24 H 04, version 2.01. It holds 10 reactions and 21 genes.

1. 2-dehydro-3-deoxy-6-phosphogalactonate aldolase, EC 4.1.2.21
   2-Dehydro-3-deoxy-D-galactonate 6-phosphate ⇌ Glyceraldehyde 3-phosphate + Pyruvate  (cytosol)
   Genes: SA24_RS27105

2. galactose-6-phosphate isomerase, EC 5.3.1.26
   6-Phospho-D-galactose ⇌ D-Tagatose 6-phosphate  (cytosol)
   Genes: WP_000151705.1 or SA24_RS09015

3. Galactitol-1-phosphate dehydrogenase, EC 1.1.1.251
   Galactitol 1-phosphate + Nicotinamide adenine dinucleotide ⇌ proton + Nicotinamide adenine dinucleotide - reduced + D-Tagatose 6-phosphate  (cytosol)
   Genes: (WP_000866539.1 or SA24_RS14765 or WP_000869376.1 or SA24_RS11865 or SA24_RS11855 or WP_000844173.1) or (WP_000869376.1 or SA24_RS11865 or SA24_RS14765 or WP_000866539.1 or WP_000844173.1 or SA24_RS11855)

4. Galactokinase, EC 2.7.1.6
   ATP + D-Galactose → ADP + D-galactopyranose 1-phosphate + proton  (cytosol)
   Genes: SA24_RS17960 or WP_001049357.1

5. Galactose-1-Phosphate Uridylyltransferase, EC 2.7.7.10, 2.7.7.64
   D-galactopyranose 1-phosphate + proton + UTP ⇌ Diphosphate + UDP-D-galactose(2-)  (cytosol)
   Genes: SA24_RS17965 or WP_000187473.1

6. UDPglucose 4-Epimerase, EC 5.1.3.2
   UDPglucose ⇌ UDP-D-galactose(2-)  (cytosol)
   Genes: SA24_RS22215 or SA24_RS17970 or WP_001265467.1

7. UDPglucose-Hexose-1-Phosphate Uridylyltransferase, EC 2.7.7.12
   D-galactopyranose 1-phosphate + UDPglucose ⇌ D-Glucose 1-phosphate + UDP-D-galactose(2-)  (cytosol)

8. UTP-Glucose-1-Phosphate Uridylyltransferase, EC 2.7.7.9
   D-Glucose 1-phosphate + proton + UTP ⇌ Diphosphate + UDPglucose  (cytosol)
   Genes: SA24_RS22170 or WP_000981469.1 or WP_000729450.1 or SA24_RS19240

9. galactitol-1-phosphate:NAD+ oxidoreductase
   Galactitol 1-phosphate + Nicotinamide adenine dinucleotide ⇌ L-Tagatose 6-phosphate + Nicotinamide adenine dinucleotide - reduced  (cytosol)
   Genes: SA24_RS11855 or WP_000844173.1 or SA24_RS14765 or WP_000869376.1 or SA24_RS11865 or WP_000866539.1

10. 1,4-Lactone hydroxyacylhydrolase
   1,4-Lactone + Water ⇌ 4-Hydroxyacid + proton  (cytosol)
   Genes: WP_000560527.1